L-threonine biosynthesis in an organism or community that the file does not name
Subsystem of GCA_900475675.1 (dienerlab/2026_strain_course), a genome-scale metabolic model of an organism or community that the file does not name. It holds 3 reactions and 2 genes.

1. ATP:L-homoserine O-phosphotransferase (rxn01300_c0), EC 2.7.1.39
   ATP + L-Homoserine -> H+ + ADP + O-Phospho-L-homoserine  (cytosol)
   Genes: LS483403_1_940

2. O-phospho-L-homoserine phosphate-lyase (adding water;L-threonine-forming) (rxn01069_c0), EC 4.2.3.1
   H2O + O-Phospho-L-homoserine <-> Phosphate + L-Threonine  (cytosol)
   Genes: LS483403_1_45

3. O-Phospho-4-hydroxy-L-threonine phospho-lyase (adding water) (rxn03446_c0), EC 4.2.3.1
   H2O + 4-(Phosphonooxy)-threonine <-> Phosphate + 4-Hydroxy-L-threonine  (cytosol)
   Genes: LS483403_1_45

Genes: LS483403_1_45, LS483403_1_940